AGORA2 Bacteroides sp 3 1 33FAA: Drug metabolism
Organism: Bacteroides sp 3 1 33FAA
180 reactions and 4 genes.

1. 1-hydroxy S-ibuprofen beta-glucuronidase  extracellular, periplasmatic (1HIBUP_S_GLCAASEepp)
   1-hydroxy S-ibuprofen-glucuronide + H2O => 1-hydroxy S-ibuprofen + D-glucuronate + H+  (periplasm)

2. 1-OH-midazolam-glucuronide beta-glucuronidase  extracellular, periplasmatic (1HMDGLUC_GLCAASEepp)
   1-OH-midazolam-glucuronide + H2O => 1-OH-midazolam + D-glucuronate  (periplasm)

3. 2-hydroxy-atorvastatin-acyl-glucuronide beta-glucuronidase  extracellular, periplasmatic (2HATVACIDGLUC_GLCAASEepp)
   2-hydroxy-atorvastatin-acyl-glucuronide + H2O => 2-hydroxy-atorvastatin-acid / ortho-hydroxy-atorvastatin acid + D-glucuronate + H+  (periplasm)

4. 2-hydroxy-atorvastatin-lactone-glucuronide beta-glucuronidase  extracellular, periplasmatic (2HATVLACGLUC_GLCAASEepp)
   2-hydroxy-atorvastatin-lactone-glucuronide + H2O => 2-hydroxy-atorvastatin-lactone / ortho-hydroxy-atorvastatin lactone + D-glucuronate  (periplasm)

5. 2-hydroxy-S-ibuprofen beta-glucuronidase  extracellular, periplasmatic (2HIBUP_S_GLCAASEepp)
   2-hydroxy S-ibuprofen-glucuronide + H2O => 2-hydroxy-S-ibuprofen + D-glucuronate + H+  (periplasm)

6. 2-Hydroxy Carbamazepine Glucuronide beta-glucuronidase  extracellular, periplasmatic (2OH_CBZ_GLC_GLCAASEepp)
   2-Hydroxy Carbamazepine Glucuronide + H2O => 2-Hydroxycarbamazepine + D-glucuronate  (periplasm)

7. 2-Hydroxymetronidazole Glucuronide beta-glucuronidase  extracellular, periplasmatic (2OH_MTZ_GLC_GLCAASEepp)
   2-Hydroxymetronidazole Glucuronide + H2O => 2-Hydroxymetronidazole + D-glucuronate  (periplasm)

8. 3-hydroxy S-ibuprofen beta-glucuronidase  extracellular, periplasmatic (3HIBUP_S_GLCAASEepp)
   3-hydroxy S-ibuprofen-glucuronide + H2O => 3-hydroxy S-ibuprofen + D-glucuronate + H+  (periplasm)

9. 3-Hydroxy Carbamazepine Glucuronide beta-glucuronidase  extracellular, periplasmatic (3OH_CBZ_GLC_GLCAASEepp)
   3-Hydroxy Carbamazepine Glucuronide + H2O => 3-Hydroxycarbamazepine + D-glucuronate  (periplasm)

10. 3-Hydroxydesloratadine Glucuronide beta-glucuronidase  extracellular, periplasmatic (3OH_DLOR_GLC_GLCAASEepp)
   3-Hydroxydesloratadine Glucuronide + H2O => 3-Hydroxydesloratadine + D-glucuronate  (periplasm)

11. 3-Hydroxy N-Desethylamiodarone Glucuronide (3-Hydroxy_MDEA_Glc) (M15) beta-glucuronidase  extracellular, periplasmatic (3OH_MDEA_GLC_GLCAASEepp)
   3-Hydroxy N-Desethylamiodarone Glucuronide (3-Hydroxy_MDEA_Glc) (M15) + H2O => 3-Hydroxy N-Desethylamiodarone (3-Hydroxy_MDEA) (M8) + D-glucuronate  (periplasm)

12. 3-Hydroxymorphinan O-Glucuronide beta-glucuronidase  extracellular, periplasmatic (3OH_MXN_GLC_GLCAASEepp)
   3-Hydroxymorphinan O-Glucuronide + H2O => 3-Hydroxymorphinan + D-glucuronate  (periplasm)

13. 4-Dehydroxytempol 1-O-Glucuronide beta-glucuronidase  extracellular, periplasmatic (4DH_TPNO_1GLC_GLCAASEepp)
   4-Dehydroxytempol 1-O-Glucuronide + H2O => 4-Dehydroxytempol + D-glucuronate + H+  (periplasm)

14. 4-OH-midazolam-glucuronide beta-glucuronidase  extracellular, periplasmatic (4HMDGLUC_GLCAASEepp)
   4-OH-midazolam-glucuronide + H2O => 4-OH-midazolam + D-glucuronate  (periplasm)

15. 4-Hydroxydiclofenac Glucuronide beta-glucuronidase  extracellular, periplasmatic (4OH_DCF_GLC_GLCAASEepp)
   4-Hydroxydiclofenac Glucuronide + H2O => 4-Hydroxydiclofenac + D-glucuronate + H+  (periplasm)

16. 4-Hydroxybenzyl Ketoprofen Glucuronide beta-glucuronidase  extracellular, periplasmatic (4OH_KP_GLC_GLCAASEepp)
   4-Hydroxybenzyl Ketoprofen Glucuronide + H2O => 4-Hydroxybenzyl Ketoprofen + D-glucuronate + H+  (periplasm)

17. 4-Hydroxy Levamisole Glucuronide beta-glucuronidase  extracellular, periplasmatic (4OH_LEVOLE_GLC_GLCAASEepp)
   4-Hydroxy Levamisole Glucuronide + H2O => 4-Hydroxy Levamisole (M1) + D-glucuronate  (periplasm)

18. 4-Hydroxymethamphetamine Glucuronide beta-glucuronidase  extracellular, periplasmatic (4OH_METH_GLC_GLCAASEepp)
   4-Hydroxymethamphetamine Glucuronide + H2O => 4-Hydroxymethamphetamine + D-glucuronate + H+  (periplasm)

19. 4-Hydroxypropranolol Glucuronide beta-glucuronidase  extracellular, periplasmatic (4OH_PROPL_GLC_GLCAASEepp)
   4-Hydroxypropranolol Glucuronide + H2O => 4-Hydroxypropanolol + D-glucuronate  (periplasm)

20. 4-Hydroxy Triazolam Glucuronide beta-glucuronidase  extracellular, periplasmatic (4OH_TRZ_GLC_GLCAASEepp)
   4-Hydroxy Triazolam Glucuronide + H2O => 4-Hydroxytriazolam + D-glucuronate  (periplasm)

21. 4-Hydroxyvoriconazole Glucuronide beta-glucuronidase  extracellular, periplasmatic (4OH_VCZ_GLC_GLCAASEepp)
   4-Hydroxyvoriconazole Glucuronide + H2O => 4-Hydroxyvoriconazole + D-glucuronate + H+  (periplasm)

22. 5-hydroxy-fluvastatin-glucuronide beta-glucuronidase  extracellular, periplasmatic (5OHFVSGLU_GLCAASEepp)
   5-hydroxy-fluvastatin-glucuronide + H2O => 5-hydroxy-fluvastatin + D-glucuronate  (periplasm)

23. 5-Hydroxy-Sulfapyridine-O-Glucuronide beta-glucuronidase  extracellular, periplasmatic (5OH_SULFP_GLC_GLCAASEepp)
   5-Hydroxy-Sulfapyridine-O-Glucuronide + H2O => 5-Hydroxy-Sulfapyridine + D-glucuronate + H+  (periplasm)

24. 6-beta-OH-gliclazide-glucuronide beta-glucuronidase  extracellular, periplasmatic (6BHGLZGLC_GLCAASEepp)
   6-beta-OH-gliclazide-glucuronide + H2O => 6-beta-OH-gliclazide + D-glucuronate  (periplasm)

25. 6-hydroxy-fluvastatin-glucuronide beta-glucuronidase  extracellular, periplasmatic (6OHFVSGLU_GLCAASEepp)
   6-hydroxy-fluvastatin-glucuronide + H2O => 6-hydroxy-fluvastatin + D-glucuronate  (periplasm)

26. 7-beta-OH-gliclazide beta-glucuronidase  extracellular, periplasmatic (7BHGLZ_GLCAASEepp)
   7-beta-OH-gliclazide-glucuronide + H2O => 7-beta-OH-gliclazide + D-glucuronate  (periplasm)

27. 7-hydroxy-Efavirenz Glucuronide beta-glucuronidase  extracellular, periplasmatic (7OH_EFV_GLC_GLCAASEepp)
   7-hydroxy-Efavirenz Glucuronide + H2O => 7-hydroxy-Efavirenz + D-glucuronate + H+  (periplasm)

28. 8 14-Dihydroxyefavirenz Glucuronide beta-glucuronidase  extracellular, periplasmatic (814DIOH_EFV_GLC_GLCAASEepp)
   8,14-Dihydroxyefavirenz Glucuronide + H2O => 8,14-Dihydroxyefavirenz + D-glucuronate + H+  (periplasm)

29. 8-hydroxy-Efavirenz Glucuronide beta-glucuronidase  extracellular, periplasmatic (8OH_EFV_GLC_GLCAASEepp)
   8-hydroxy-Efavirenz Glucuronide + H2O => 8-hydroxy-Efavirenz + D-glucuronate + H+  (periplasm)

30. Acetaminophen glucuronide beta-glucuronidase  extracellular, periplasmatic (ACMPGLU_GLCAASEepp)
   Acetaminophen glucuronide + H2O => acetaminophen/ paracetamol + D-glucuronate  (periplasm)

31. Acetaminophen Glucuronide beta-glucuronidase  extracellular, periplasmatic (ACMP_GLC_GLCAASEepp)
   Acetaminophen Glucuronide + H2O => acetaminophen/ paracetamol + D-glucuronate  (periplasm)

32. Acetyl 4-Aminobenzoylglycine Glucuronide beta-glucuronidase  extracellular, periplasmatic (AC_AMN_B_GLY_GLC_GLCAASEepp)
   Acetyl 4-Aminobenzoylglycine Glucuronide + H2O => Acetyl 4-Aminobenzoylglycine + D-glucuronate  (periplasm)

33. Glycerone Phosphate Phosphohydrolase (Fostamatinib), periplasmatic (ALKP_R788epp)
   O2 [periplasm] + R788 (Fostamatinib) [periplasm] => CO2 [periplasm] + H+ [cytosol] + phosphate [cytosol] + R406 [periplasm]

34. 4-Hydroxyalprazolam Glucuronide beta-glucuronidase  extracellular, periplasmatic (ALPZ_4OH_GLC_GLCAASEepp)
   4-Hydroxyalprazolam Glucuronide + H2O => 4-Hydroxyalprazolam + D-glucuronate  (periplasm)

35. Alpha-Hydroxyalprazolam Glucuronide beta-glucuronidase  extracellular, periplasmatic (ALPZ_AOH_GLC_GLCAASEepp)
   Alpha-Hydroxyalprazolam Glucuronide + H2O => Alpha-Hydroxyalprazolam + D-glucuronate  (periplasm)

36. Desmethylalfentanil Glucuronide (AM14 Glucuronide) beta-glucuronidase  extracellular, periplasmatic (AM14_GLC_GLCAASEepp)
   Desmethylalfentanil Glucuronide (AM14 Glucuronide) + H2O => Desmethylalfentanil (AM14) + D-glucuronate + H+  (periplasm)

37. AM1c-glucuronide (cyclosporine) beta-glucuronidase  extracellular, periplasmatic (AM1CGLC_GLCAASEepp)
   AM1c-glucuronide (cyclosporine) + H2O => AM1c (cyclosporine) + D-glucuronate  (periplasm)

38. N-(4-Hydroxyphenyl)Propanamide Glucuronide (AM5 Glucuronide) beta-glucuronidase  extracellular, periplasmatic (AM5_GLC_GLCAASEepp)
   N-(4-Hydroxyphenyl)Propanamide Glucuronide (AM5 Glucuronide) + H2O => N-(4-Hydroxyphenyl)Propanamide (AM5) + D-glucuronate + H+  (periplasm)

39. Desmethylnoralfentanil Glucuronide (AM6 Glucuronide) beta-glucuronidase  extracellular, periplasmatic (AM6_GLC_GLCAASEepp)
   Desmethylnoralfentanil Glucuronide (AM6 Glucuronide) + H2O => Desmethylnoralfentanil (AM6) + D-glucuronate + H+  (periplasm)

40. Carboxylamiodarone Glucuronide (M19) beta-glucuronidase  extracellular, periplasmatic (AMIO_C_GLC_GLCAASEepp)
   Carboxylamiodarone Glucuronide (M19) + H2O => Carboxylamiodarone (M12) + D-glucuronate + H+  (periplasm)

41. Amiodarone Glucuronide (M16) beta-glucuronidase  extracellular, periplasmatic (AMIO_GLC_GLCAASEepp)
   Amiodarone Glucuronide (M16) + H2O => Amiodarone + D-glucuronate + H+  (periplasm)

42. Amantadine M6 Glucuronide beta-glucuronidase  extracellular, periplasmatic (AMNTD_M6_GLC_GLCAASEepp)
   Amantadine M6 Glucuronide + H2O => Oxidation Product Of M3 M6 + D-glucuronate  (periplasm)

43. 4-Aminobenzoylglycine Glucuronide beta-glucuronidase  extracellular, periplasmatic (AMN_B_GLY_GLC_GLCAASEepp)
   4-Aminobenzoylglycine Glucuronide + H2O => 4-Aminobenzoylglycine + D-glucuronate  (periplasm)

44. atorvastatin-acyl-glucuronide / G2 beta-glucuronidase  extracellular, periplasmatic (ATVACYLGLUC_GLCAASEepp)
   atorvastatin-acyl-glucuronide / G2 => atorvastatin-lactone + D-glucuronate  (periplasm)

45. atorvastatin-ether-glucuronide -G1 beta-glucuronidase  extracellular, periplasmatic (ATVETHGLUC_GLCAASEepp)
   atorvastatin-ether-glucuronide -G1 + 2 H2O => atorvastatin-acid + 2 D-glucuronate  (periplasm)

46. atorvastatin-lactone-ether-glucuronide / G3 beta-glucuronidase  extracellular, periplasmatic (ATVLACGLUC_GLCAASEepp)
   atorvastatin-lactone-ether-glucuronide / G3 + H2O => atorvastatin-lactone + D-glucuronate  (periplasm)

47. Bis-(P-Hydroxy-Phenyl)-Pyridyl-2-Methane Glucuronide beta-glucuronidase  extracellular, periplasmatic (BHPM_GLC_GLCAASEepp)
   Bis-(P-Hydroxy-Phenyl)-Pyridyl-2-Methane Glucuronide + H2O => (Bis-(P-Hydroxyphenyl)-Pyridyl-2-Methane + D-glucuronate + H+  (periplasm)

48. BILR M10 beta-glucuronidase  extracellular, periplasmatic (BILR_M10_GLCAASEepp)
   BILR M10 + H2O => BILR 355 + D-glucuronate + H+  (periplasm)

49. BILR M12 beta-glucuronidase  extracellular, periplasmatic (BILR_M12_GLCAASEepp)
   BILR M12 + H2O => BILR M7 + D-glucuronate + H+  (periplasm)

50. BILR M15 beta-glucuronidase  extracellular, periplasmatic (BILR_M15_GLCAASEepp)
   BILR M15 + H2O => BILR M14 + D-glucuronate + H+  (periplasm)

51. BILR M16 beta-glucuronidase  extracellular, periplasmatic (BILR_M16_GLCAASEepp)
   BILR M16 + H2O => BILR 355 + D-glucuronate + H+  (periplasm)

52. Bosentan Glucuronide beta-glucuronidase  extracellular, periplasmatic (BSN_GLC_GLCAASEepp)
   Bosentan Glucuronide + H2O => Bosentan + D-glucuronate + H+  (periplasm)

53. Benzoic acid glucuronide beta-glucuronidase  extracellular, periplasmatic (BZ_GLC_GLCAASEepp)
   Benzoic Acid Glucuronide + H2O => benzoate + D-glucuronate + H+  (periplasm)

54. Chloramphenicol Microbiota nitroreduction (CAP_NR)
   Chloramphenicol + H+ + NADPH <=> H2O + NADP+ + Nitrosochloramphenicol  (cytosol)
   Genes: 457391.3.2140.peg or 457391.3.4036.peg

55. S-carboxy ibuprofen beta-glucuronidase  extracellular, periplasmatic (CARIBUP_S_GLCAASEepp)
   S-carboxy ibuprofen glucuronide + H2O => S-carboxy ibuprofen + D-glucuronate + H+  (periplasm)

56. Carbamazepine Glucuronide beta-glucuronidase  extracellular, periplasmatic (CBZ_GLC_GLCAASEepp)
   Carbamazepine Glucuronide + H2O => Carbamazepine + D-glucuronate  (periplasm)

57. CD6168 Glucuronide beta-glucuronidase  extracellular, periplasmatic (CD6168_GLC_GLCAASEepp)
   CD6168 Glucuronide + H2O => CD6168 + D-glucuronate + 2 H+  (periplasm)

58. Chloramphenicol 3-Glucuronide beta-glucuronidase  extracellular, periplasmatic (CHLPHNCL_GLC_GLCAASEepp)
   Chloramphenicol 3-Glucuronide + H2O => Chloramphenicol + D-glucuronate  (periplasm)

59. Carboxycelecoxib Glucuronide beta-glucuronidase  extracellular, periplasmatic (CLCXB_C_GLC_GLCAASEepp)
   Carboxycelecoxib Glucuronide + H2O => Carboxycelecoxib + D-glucuronate + H+  (periplasm)

60. Celecoxib Glucuronide beta-glucuronidase  extracellular, periplasmatic (CLCXB_GLC_GLCAASEepp)
   Celecoxib Glucuronide + H2O => Celecoxib + D-glucuronate  (periplasm)

61. Clopidogrel Acyl-Beta-D-Glucuronide beta-glucuronidase  extracellular, periplasmatic (CLOBI_GLC_GLCAASEepp)
   Clopidogrel Acyl-Beta-D-Glucuronide + H2O => Clopidogrel Carboxylic Acid + D-glucuronate  (periplasm)

62. cerivastatin-M1-glucuronide beta-glucuronidase  extracellular, periplasmatic (CVM1GLUC_GLCAASEepp)
   cerivastatin-M1-glucuronide + H2O => cerivastatin-M1 + D-glucuronate  (periplasm)

63. cerivastatin-M23-glucuronide beta-glucuronidase  extracellular, periplasmatic (CVM23GLUC_GLCAASEepp)
   cerivastatin-M23-glucuronide + H2O => cerivastatin-M23 + D-glucuronate  (periplasm)

64. Clonazepam Microbiota nitroreduction (CZP_NR)
   Clonazepam + 3 H+ + 3 NADPH <=> 7-Aminoclonazepam + 2 H2O + 3 NADP+  (cytosol)
   Genes: 457391.3.2140.peg or 457391.3.4036.peg

65. Deaminated Amiodarone Glucuronide (M14) beta-glucuronidase  extracellular, periplasmatic (DAA_GLC_GLCAASEepp)
   Deaminated Amiodarone Glucuronide (M14) + H2O => Deaminated Amiodarone (M5) + D-glucuronate  (periplasm)

66. Diclofenac Acyl Glucuronide beta-glucuronidase  extracellular, periplasmatic (DCF_GLC_GLCAASEepp)
   Diclofenac Acyl Glucuronide + H2O => Diclofenac + D-glucuronate + H+  (periplasm)

67. Di-N-Desethylamiodarone Glucuronide Conjugate (DDEA_Glc) beta-glucuronidase  extracellular, periplasmatic (DDEA_GLC_GLCAASEepp)
   Di-N-Desethylamiodarone Glucuronide Conjugate (DDEA_Glc) + H2O => Di-N-Desethylamiodarone (DDEA) + D-glucuronate  (periplasm)

68. Desmethylastemozole Glucuronide beta-glucuronidase  extracellular, periplasmatic (DES_ASTZL_GLC_GLCAASEepp)
   Desmethylastemozole Glucuronide + H2O => Desmethylastemizole + D-glucuronate  (periplasm)

69. Cytidine Deaminase (Gemcitabine) (DFDCYTDD)
   Gemcitabine + H2O + H+ => 2,2-Difluorodeoxyuridine + Ammonium  (cytosol)
   Genes: 457391.3.787.peg

70. Digoxin 16-Glucuronide beta-glucuronidase  extracellular, periplasmatic (DIGOXIN_GLC_GLCAASEepp)
   Digoxin 16-Glucuronide + H2O => Digoxin + D-glucuronate + H+  (periplasm)

71. Deleobuvir Glucuronide beta-glucuronidase  extracellular, periplasmatic (DLB_GLC_GLCAASEepp)
   Deleobuvir Glucuronide + H2O => Deleobuvir + D-glucuronate + 2 H+  (periplasm)

72. Donepezil Metabolite M11 beta-glucuronidase  extracellular, periplasmatic (DNPZ_M11_GLCAASEepp)
   Donepezil Metabolite M11 + H2O => 6-O-Desmethyldonepezil + D-glucuronate  (periplasm)

73. Donepezil Metabolite M12 beta-glucuronidase  extracellular, periplasmatic (DNPZ_M12_GLCAASEepp)
   Donepezil Metabolite M12 + H2O => 5-O-Desmethyl Donepezil + D-glucuronate  (periplasm)

74. Donepezil Metabolite M13 beta-glucuronidase  extracellular, periplasmatic (DNPZ_M13_GLCAASEepp)
   Donepezil Metabolite M13 + H2O => Donepezil Metabolite M9 + D-glucuronate  (periplasm)

75. Donepezil Metabolite M14 beta-glucuronidase  extracellular, periplasmatic (DNPZ_M14_GLCAASEepp)
   Donepezil Metabolite M14 + H2O => Donepezil Metabolite M9 + D-glucuronate  (periplasm)

76. Etravarine Dihydroxylated Glucuronide beta-glucuronidase  extracellular, periplasmatic (DOH_ETR_GLC_GLCAASEepp)
   Etravarine Dihydroxylated Glucuronide + H2O => Etravarine Dihydroxylated (M4, M5, M6) + D-glucuronate + H+  (periplasm)

77. Dihydroxyvoriconazole Glucuronide beta-glucuronidase  extracellular, periplasmatic (DOH_VCZ_GLC_GLCAASEepp)
   Dihydroxyvoriconazole Glucuronide + H2O => Dihydroxyvoriconazole + D-glucuronate + H+  (periplasm)

78. Dextrorphan O-Glucuronide beta-glucuronidase  extracellular, periplasmatic (DXO_GLC_GLCAASEepp)
   Dextrorphan O-Glucuronide + H2O => Dextrorphan + D-glucuronate + H+  (periplasm)

79. Efavirenz Glucuronide beta-glucuronidase  extracellular, periplasmatic (EFV_GLC_GLCAASEepp)
   Efavirenz Glucuronide + H2O => Efavirenz + D-glucuronate + H+  (periplasm)

80. Eltrombopag Glucuronide (M2) beta-glucuronidase  extracellular, periplasmatic (ELTR_GLC_GLCAASEepp)
   Eltrombopag Glucuronide (M2) + H2O => Eltrombopag + D-glucuronate + H+  (periplasm)

81. Eltrombopag M4 (Glucuronide Conjugate) beta-glucuronidase  extracellular, periplasmatic (ELTR_M4_GLCAASEepp)
   Eltrombopag M4 (Glucuronide Conjugate) + H2O => D-glucuronate + H+ + Sb_Y (Intermediate Of M4)  (periplasm)

82. Estradiol-17-glucuronide beta-glucuronidase  extracellular, periplasmatic (ESTRADIOLGLC_GLCAASEepp)
   17beta-estradiol 3-glucosiduronic acid + H2O => Estradiol c + D-glucuronate + H+  (periplasm)

83. Estriol-16-glucuronide beta-glucuronidase  extracellular, periplasmatic (ESTRIOLGLC_GLCAASEepp)
   16-Glucuronide-estriol + H2O => Estriol c + D-glucuronate + H+  (periplasm)

84. Estrone-3-glucuronide beta-glucuronidase  extracellular, periplasmatic (ESTRONEGLC_GLCAASEepp)
   estrone 3-glucosiduronic acid + H2O => Estrone cytosol + D-glucuronate + H+  (periplasm)

85. Ezetimibe Glucuronide beta-glucuronidase  extracellular, periplasmatic (EZTMB_GLC_GLCAASEepp)
   Ezetimibe Glucuronide + H2O => Ezetimibe + D-glucuronate  (periplasm)

86. fluvstatin-glucuronide beta-glucuronidase  extracellular, periplasmatic (FVSGLUC_GLCAASEepp)
   fluvstatin-glucuronide + H2O => fluvastatin + D-glucuronate  (periplasm)

87. des-isopropyl-dihydro-fluvastatin-tetranor-glucuronide beta-glucuronidase  extracellular, periplasmatic (FVSTETGLU_GLCAASEepp)
   des-isopropyl-dihydro-fluvastatin-tetranor-glucuronide + H2O => des-isopropyl-dihydro-fluvastatin-tetranor + D-glucuronate  (periplasm)

88. B-Galactosidase (Lactulose), Extracellular, periplasmatic (GALASE_LACTLepp)
   H2O + Lactulose => D-Fructose + D-Galactose  (periplasm)

89. Glycocholate hydrolysis by bile salt hydrolase (EC 3.5.1.24), periplasmatic (GCHOLBHSepp)
   glycocholate + H2O => Cholate + Glycine + H+  (periplasm)

90. Galantamine Glucuronide beta-glucuronidase  extracellular, periplasmatic (GLTMN_GLC_GLCAASEepp)
   Galantamine Glucuronide + H2O => D-glucuronate + Galantamine  (periplasm)

91. Gemfibrozil 1-O-Beta-Glucuronide beta-glucuronidase  extracellular, periplasmatic (GMFL_GLC_GLCAASEepp)
   Gemfibrozil 1-O-Beta-Glucuronide + H2O => D-glucuronate + Gemfibrozil + H+  (periplasm)

92. M3 Glucuronide beta-glucuronidase  extracellular, periplasmatic (GMFL_MIII_GLC_GLCAASEepp)
   M3 Glucuronide + H2O => D-glucuronate + Gemfibrozil M3 (Benzoic Acid Metabolite) + H+  (periplasm)

93. M2 Glucuronide beta-glucuronidase  extracellular, periplasmatic (GMFL_MII_GLC_GLCAASEepp)
   M2 Glucuronide + H2O => D-glucuronate + Gemfibrozil M2 (Benzyl Alcohol Metabolite) + H+  (periplasm)

94. M1 Glucuronide beta-glucuronidase  extracellular, periplasmatic (GMFL_MI_GLC_GLCAASEepp)
   M1 Glucuronide + H2O => D-glucuronate + Gemfibrozil M1 (4-Ring Hydroxylated Metabolite) + H+  (periplasm)

95. glucuronide-thiomethyl-acetaminophen conjugate beta-glucuronidase  extracellular, periplasmatic (GTACMP_GLCAASEepp)
   glucuronide-thiomethyl-acetaminophen conjugate + H2O => D-glucuronate + thiomethyl-conjugate-acetaminophen  (periplasm)

96. H+/K+ Gastric/Non-Gastric P-ATPase And ABC ATPase, periplasmatic (HKtpp), EC 3.6.3.10, 3.6.3.12
   ATP [cytosol] + H2O [cytosol] + potassium [periplasm] => ADP [cytosol] + H+ [periplasm] + potassium [cytosol] + phosphate [cytosol]

97. Hesperetin 3 7-Diglucuronide beta-glucuronidase  extracellular, periplasmatic (HST_37_DIGLC_GLCAASEe2pp)
   H2O + Hesperetin 3,7-Diglucuronide => D-glucuronate + Hesperetin 3-O-Glucuronide (Aglycone Of Hesperidin)  (periplasm)

98. Hesperetin 3-O-Glucuronide (Aglycone Of Hesperidin) beta-glucuronidase  extracellular, periplasmatic (HST_3_GLC_GLCAASEepp)
   H2O + Hesperetin 3-O-Glucuronide (Aglycone Of Hesperidin) => D-glucuronate + Hesperetin  (periplasm)

99. Hesperetin 3 7-Diglucuronide beta-glucuronidase  extracellular, periplasmatic (HST_37_DIGLC_GLCAASEepp)
   H2O + Hesperetin 3,7-Diglucuronide => D-glucuronate + Hesperetin 7-O-Glucuronide (Aglycone Of Hesperidin)  (periplasm)

100. Hesperetin 7-O-Glucuronide (Aglycone Of Hesperidin) beta-glucuronidase  extracellular, periplasmatic (HST_7_GLC_GLCAASEepp)
   H2O + Hesperetin 7-O-Glucuronide (Aglycone Of Hesperidin) => D-glucuronate + Hesperetin  (periplasm)

101. Hesperetin 3-O-Glucuronide 7-Sulfate beta-glucuronidase  extracellular, periplasmatic (HST_3GLC_7S_GLCAASEepp)
   H2O + Hesperetin 3-O-Glucuronide 7-Sulfate => D-glucuronate + H+ + Hesperetin 7-O-Sulfate  (periplasm)

102. Hesperetin 7-O-Glucuronide 3-Sulfate beta-glucuronidase  extracellular, periplasmatic (HST_7GLC_3S_GLCAASEepp)
   H2O + Hesperetin 7-O-Glucuronide 3-Sulfate => D-glucuronate + H+ + Hesperetin 3-O-Sulfate  (periplasm)

103. ibuprofen acyl glucuronide beta-glucuronidase  extracellular, periplasmatic (IBUPGLUC_GLCAASEepp)
   H2O + ibuprofen acyl glucuronide => D-glucuronate + H+ + ibuprofen-S  (periplasm)

104. Indomethacin Glucuronide beta-glucuronidase  extracellular, periplasmatic (IMN_GLC_GLCAASEepp)
   H2O + Indomethacin Glucuronide => D-glucuronate + H+ + Indomethacin  (periplasm)

105. Indanyl Glucuronide M1 beta-glucuronidase  extracellular, periplasmatic (INV_M1_GLCAASEepp)
   H2O + Indanyl Glucuronide M1 => D-glucuronate + H+ + Indinavir  (periplasm)

106. Isosorbide 5-Mononitrate 2-Beta-D-Glucuronide beta-glucuronidase  extracellular, periplasmatic (ISOSORBIDE_5MN_GLC_GLCAASEepp)
   H2O + Isosorbide 5-Mononitrate 2-Beta-D-Glucuronide => D-glucuronate + Isosorbide 5-Mononitrate  (periplasm)

107. Ketoprofen Glucuronide beta-glucuronidase  extracellular, periplasmatic (KPROFEN_GLC_GLCAASEepp)
   H2O + Ketoprofen Glucuronide => D-glucuronate + H+ + Ketoprofen (2-(3-Benzoylphenyl)Propionic Acid)  (periplasm)

108. Losartan-N1-glucuronide beta-glucuronidase  extracellular, periplasmatic (LSTN1GLUC_GLCAASEepp)
   H2O + Losartan-N1-glucuronide => D-glucuronate + H+ + Losartan  (periplasm)

109. Losartan-M4 (glucuronide derivative) beta-glucuronidase  extracellular, periplasmatic (LSTNM4_GLCAASEepp)
   H2O + Losartan-M4 (glucuronide derivative) => D-glucuronate + H+ + Losartan-E3174/ losartan-M6  (periplasm)

110. Losartan-N2-glucuronide / Losartan-M7 beta-glucuronidase  extracellular, periplasmatic (LSTNM7_GLCAASEepp)
   H2O + Losartan-N2-glucuronide / Losartan-M7 => D-glucuronate + H+ + Losartan  (periplasm)

111. Midazolam-glucuronide beta-glucuronidase  extracellular, periplasmatic (MDZGLC_GLCAASEepp)
   H2O + Midazolam-Glucuronide => D-glucuronate + Midazolam  (periplasm)

112. Midazolam Glucuronide beta-glucuronidase  extracellular, periplasmatic (MDZ_GLC_GLCAASEepp)
   H2O + Midazolam Glucuronide => D-glucuronate + Midazolam  (periplasm)

113. Misonidazole Glucuronide beta-glucuronidase  extracellular, periplasmatic (MISO_GLC_GLCAASEepp)
   H2O + Misonidazole Glucuronide => D-glucuronate + Misonidazole  (periplasm)

114. Morphine 3-Glucuronide beta-glucuronidase  extracellular, periplasmatic (MRPHN_3GLC_GLCAASEepp)
   H2O + Morphine 3-Glucuronide => D-glucuronate + H+ + Morphine  (periplasm)

115. Morphine 6-Glucuronide beta-glucuronidase  extracellular, periplasmatic (MRPHN_6GLC_GLCAASEepp)
   H2O + Morphine 6-Glucuronide => D-glucuronate + H+ + Morphine  (periplasm)

116. Metronidazole Beta-D-Glucuronide beta-glucuronidase  extracellular, periplasmatic (MTZ_GLC_GLCAASEepp)
   H2O + Metronidazole Beta-D-Glucuronide => D-glucuronate + Metronidazole  (periplasm)

117. Nisoldipine (M5) Glucuronide beta-glucuronidase  extracellular, periplasmatic (NSLDP_M5_GLC_GLCAASEepp)
   H2O + Nisoldipine (M5) Glucuronide => D-glucuronate + H+ + Nisoldipine (M5)  (periplasm)

118. Norverapamil Glucuronide beta-glucuronidase  extracellular, periplasmatic (NVERP_GLC_GLCAASEepp)
   H2O + H+ + Norverapamil Glucuronide => D-glucuronate + Norverapamil  (periplasm)

119. Nitrazepam Microbiota nitroreduction (NZP_NR)
   3 H+ + 3 NADPH + Nitrazepam, Benzalin, Neozepam <=> 7-Amino Nitrozepam + 2 H2O + 3 NADP+  (cytosol)
   Genes: 457391.3.2140.peg or 457391.3.4036.peg

120. N-Hydroxylated Phenacetin Glucuronide beta-glucuronidase  extracellular, periplasmatic (N_OH_PHTN_GLC_GLCAASEepp)
   N-Hydroxylated Phenacetin Glucuronide + H2O => N-Hydroxylated Phenacetin + D-glucuronate  (periplasm)

121. O-Desmethylepigalantamine Glucuronide beta-glucuronidase  extracellular, periplasmatic (ODSM_EGLTMN_GLC_GLCAASEepp)
   H2O + O-Desmethylepigalantamine Glucuronide => D-glucuronate + O-Desmethylepigalantamine  (periplasm)

122. O-Desmethylgalantamine Glucuronide beta-glucuronidase  extracellular, periplasmatic (ODSM_GLTMN_GLC_GLCAASEepp)
   H2O + O-Desmethylgalantamine Glucuronide => D-glucuronate + O-Desmethylgalantamine  (periplasm)

123. Etravarine Monohydroxylated Glucuronide (M7) beta-glucuronidase  extracellular, periplasmatic (OH_ETR_GLC_GLCAASEepp)
   H2O + Etravarine Monohydroxylated Glucuronide (M7) => D-glucuronate + H+ + Etravarine Monohydroxylated (M1, M2, M3)  (periplasm)

124. Phenobarbital O-Glucuronide beta-glucuronidase  extracellular, periplasmatic (OH_PBL_GLC_GLCAASEepp)
   H2O + Phenobarbital O-Glucuronide => D-glucuronate + P-Hydroxyphenobarbital  (periplasm)

125. 3-(3-hydroxyphenyl)propionate glucuronide beta-glucuronidase  extracellular, periplasmatic (PHPPA_GLC_GLCAASEepp)
   H2O + 3-(3-Hydroxyphenyl)Propionate Glucuronide => D-glucuronate + p-hydroxyphenylpropionic acid  (periplasm)

126. Phenacetin Glucuronide beta-glucuronidase  extracellular, periplasmatic (PHTN_GLC_GLCAASEepp)
   H2O + Phenacetin Glucuronide => N-Hydroxylated Phenacetin + D-glucuronate  (periplasm)

127. Probenecid Acyl Beta-D-Glucuronide beta-glucuronidase  extracellular, periplasmatic (PROB_GLC_GLCAASEepp)
   H2O + Probenecid Acyl Beta-D-Glucuronide => D-glucuronate + H+ + Probenecid  (periplasm)

128. Prontosil Glucuronide beta-glucuronidase  extracellular, periplasmatic (PRONT_GLC_GLCAASEepp)
   H2O + Prontosil Glucuronide => D-glucuronate + Prontosil  (periplasm)

129. Propranolol Glucuronide beta-glucuronidase  extracellular, periplasmatic (PROPL_GLC_GLCAASEepp)
   H2O + Propranolol Glucuronide => D-glucuronate + Propranolol  (periplasm)

130. Paroxetine Mii Glucuronide beta-glucuronidase  extracellular, periplasmatic (PRX_MII_GLC_GLCAASEepp)
   H2O + Paroxetine Mii Glucuronide => D-glucuronate + H+ + Paroxetine Mii  (periplasm)

131. Paroxetine Mi Glucuronide beta-glucuronidase  extracellular, periplasmatic (PRX_MI_GLC_GLCAASEepp)
   H2O + Paroxetine Mi Glucuronide => D-glucuronate + H+ + Paroxetine Mi  (periplasm)

132. pitavastatin-glucuronide beta-glucuronidase  extracellular, periplasmatic (PTVSTGLUC_GLCAASEepp)
   2 H2O + pitavastatin-glucuronide => 2 D-glucuronate + 2 H+ + pitavastatin  (periplasm)

133. pravastatin glucuronide beta-glucuronidase  extracellular, periplasmatic (PVSGLUC_GLCAASEepp)
   H2O + pravastatin glucuronide => D-glucuronate + pravastatin  (periplasm)

134. Pyrimidine-Nucleoside Phosphorylase (Brivudine) (PYNP_BRV)
   2 Brivudine + O2 + 2 phosphate => 2 (E)-5-(2-Bromovinyl)Uracil + 2 alpha-D-Ribose 1-phosphate  (cytosol)
   Genes: 457391.3.4159_17.peg

135. Pyrimidine-Nucleoside Phosphorylase (Sorivudine) (PYNP_SRV)
   phosphate + Sorivudine => (E)-5-(2-Bromovinyl)Uracil + alpha-D-Ribose 1-phosphate  (cytosol)
   Genes: 457391.3.4159_17.peg

136. Lactam N-Glucuronide Of R406 beta-glucuronidase  extracellular, periplasmatic (R406_GLC_GLCAASEepp)
   H2O + Lactam N-Glucuronide Of R406 => D-glucuronate + H+ + R406  (periplasm)

137. Glucuronide R529 beta-glucuronidase  extracellular, periplasmatic (R529_GLC_GLCAASEepp)
   H2O + Glucuronide R529 => D-glucuronate + H+ + R529  (periplasm)

138. Regorafenib-glucuronide beta-glucuronidase  extracellular, periplasmatic (REGFNB_GLC_GLCAASEepp)
   H2O + regorafenib-N-ß-glucuronide => D-glucuronate + H+ + Regorafenib  (periplasm)

139. Repaglinide Acyl-Beta-D-Glucuronide beta-glucuronidase  extracellular, periplasmatic (REP_GLC_GLCAASEepp)
   H2O + Repaglinide Acyl-Beta-D-Glucuronide => D-glucuronate + H+ + Repaglinide  (periplasm)

140. SKF 104557 Carbamyl Glucuronide beta-glucuronidase  extracellular, periplasmatic (RPN_104557_CB_GLC_GLCAASEepp)
   H2O + SKF 104557 Carbamyl Glucuronide => CO2 + D-glucuronate + H+ + SKF 104557 (N-Despropyl Ropinirole)  (periplasm)

141. SKF 96990 Glucuronide beta-glucuronidase  extracellular, periplasmatic (RPN_96990_GLC_GLCAASEepp)
   H2O + SKF 96990 Glucuronide => D-glucuronate + SKF 96990  (periplasm)

142. SKF 89124 Glucuronide beta-glucuronidase  extracellular, periplasmatic (RPN_OH_GLC_GLCAASEepp)
   H2O + SKF 89124 Glucuronide => D-glucuronate + Hydroxy Ropinirole  (periplasm)

143. rosuvastatin-glucuronide beta-glucuronidase  extracellular, periplasmatic (RSVGLUC_GLCAASEepp)
   2 H2O + rosuvastatin-glucuronide => 2 D-glucuronate + 2 H+ + rosuvastatin  (periplasm)

144. R-6-Hydroxywarfarin Glucuronate beta-glucuronidase  extracellular, periplasmatic (R_6OH_WARF_GLC_GLCAASEepp)
   R-6-Hydroxywarfarin Glucuronate + H2O => R-6-Hydroxywarfarin + D-glucuronate + 2 H+  (periplasm)

145. R-7-Hydroxy Warfarin Glucuronate beta-glucuronidase  extracellular, periplasmatic (R_7OH_WARF_GLC_GLCAASEepp)
   R-7-Hydroxy Warfarin Glucuronate + H2O => R-7-Hydroxywarfarin + D-glucuronate + 2 H+  (periplasm)

146. R-8-Hydroxywarfarin Glucuronate beta-glucuronidase  extracellular, periplasmatic (R_8OH_WARF_GLC_GLCAASEepp)
   R-8-Hydroxywarfarin Glucuronate + H2O => R-8-Hydroxywarfarin + D-glucuronate + 2 H+  (periplasm)

147. SCH 488128 beta-glucuronidase  extracellular, periplasmatic (SCH_488128_GLCAASEepp)
   H2O + SCH 488128 => Ezetimibe + D-glucuronate  (periplasm)

148. SCH 57871 Glucuronide beta-glucuronidase  extracellular, periplasmatic (SCH_57871_GLC_GLCAASEepp)
   H2O + SCH 57871 Glucuronide => D-glucuronate + SCH 57871  (periplasm)

149. Nw 1689 Acyl Glucuronide beta-glucuronidase  extracellular, periplasmatic (SFND_1689_GLC_GLCAASEepp)
   H2O + Nw 1689 Acyl Glucuronide => D-glucuronate + H+ + Nw 1689 (N-Dealkylated Safinamide)  (periplasm)

150. Sulfathiazole Glucuronide beta-glucuronidase  extracellular, periplasmatic (SFTZ_GLC_GLCAASEepp)
   H2O + Sulfathiazole Glucuronide => D-glucuronate + Sulfathiazole  (periplasm)

151. simvastatin-acyl-glucuronide beta-glucuronidase  extracellular, periplasmatic (SIMVGLUC_GLCAASEepp)
   H2O + simvastatin-acyl-glucuronide => D-glucuronate + H+ + simvastatin dihydroxy acid form  (periplasm)

152. 2-Sulfamoylacetylphenol Glucuronide beta-glucuronidase  extracellular, periplasmatic (SMAP_GLC_GLCAASEepp)
   H2O + 2-Sulfamoylacetylphenol Glucuronide => D-glucuronate + H+ + 2-Sulfamoylacetylphenol  (periplasm)

153. SN38 glucuronide beta-glucuronidase  extracellular, periplasmatic (SN38G_GLCAASEepp)
   H2O + SN38 glucuronide => D-glucuronate + H+ + SN-38  (periplasm)

154. Sulfinpyrazone Glucuronide beta-glucuronidase  extracellular, periplasmatic (SPZ_GLC_GLCAASEepp)
   H2O + Sulfinpyrazone Glucuronide => D-glucuronate + Sulfinpyrazone  (periplasm)

155. Sulfinpyrazone Sulfone Glucuronide beta-glucuronidase  extracellular, periplasmatic (SPZ_SFN_GLC_GLCAASEepp)
   H2O + Sulfinpyrazone Sulfone Glucuronide => D-glucuronate + Sulfinpyrazone Sulfone  (periplasm)

156. Sitagliptin M3 (Ether Glucuronide Conjugate Of A Hydroxylated Derivative) beta-glucuronidase  extracellular, periplasmatic (STG_M3_GLCAASEepp)
   H2O + Sitagliptin M3 (Ether Glucuronide Conjugate Of A Hydroxylated Derivative) => D-glucuronate + Sitagliptin  (periplasm)

157. Sitagliptin M4 (N-Carbomyl Glucuronide Conjugate) beta-glucuronidase  extracellular, periplasmatic (STG_M4_GLCAASEepp)
   H2O + H+ + Sitagliptin M4 (N-Carbomyl Glucuronide Conjugate) => CO2 + D-glucuronate + Sitagliptin  (periplasm)

158. S-4-Hydroxywarfarin Glucuronate beta-glucuronidase  extracellular, periplasmatic (S_4OH_WARF_GLC_GLCAASEepp)
   S-4-Hydroxywarfarin Glucuronate + H2O => S-4-Hydroxywarfarin + D-glucuronate + 2 H+  (periplasm)

159. S-6-Hydroxywarfarin Glucuronate beta-glucuronidase  extracellular, periplasmatic (S_6OH_WARF_GLC_GLCAASEepp)
   S-6-Hydroxywarfarin Glucuronate + H2O => S-6-Hydroxywarfarin + D-glucuronate + 2 H+  (periplasm)

160. N-(2-Methyl-3-Chlorophenyl)-Anthranilic Acid beta-glucuronidase  extracellular, periplasmatic (TAT_GLCAASEepp)
   H2O + N-(2-Methyl-3-Chlorophenyl)-Anthranilic Acid => D-glucuronate + H+ + Tolfenamic Acid  (periplasm)

161. Troglitazone Glucuronide beta-glucuronidase  extracellular, periplasmatic (TGZ_GLC_GLCAASEepp)
   H2O + Troglitazone Glucuronide => D-glucuronate + Troglitazone  (periplasm)

162. N-(2-Hydroxymethyl-3-Chlorophenyl)-Anthranilic Acid beta-glucuronidase  extracellular, periplasmatic (TLF_A_M1_GLCAASEepp)
   H2O + N-(2-Hydroxymethyl-3-Chlorophenyl)-Anthranilic Acid => D-glucuronate + H+ + Tolfenamic Acid 2  (periplasm)

163. N-(2-Hydroxymethyl-3-Chloro-4-Hydroxyphenyl)-Anthranilic Acid beta-glucuronidase  extracellular, periplasmatic (TLF_A_M2_GLCAASEepp)
   H2O + N-(2-Hydroxymethyl-3-Chloro-4-Hydroxyphenyl)-Anthranilic Acid => D-glucuronate + H+ + Tolfenamic Acid 2A  (periplasm)

164. N-(2-Formyl-3-Chlorophenyl) Anthranilic Acid beta-glucuronidase  extracellular, periplasmatic (TLF_A_M3_GLCAASEepp)
   H2O + N-(2-Formyl-3-Chlorophenyl) Anthranilic Acid => D-glucuronate + H+ + Tolfenamic Acid 3  (periplasm)

165. Tolfenamic Acid M4A beta-glucuronidase  extracellular, periplasmatic (TLF_A_M4A_GLCAASEepp)
   H2O + Tolfenamic Acid M4A => D-glucuronate + H+ + Tolfenamic Acid 1A  (periplasm)

166. N-(2-Methyl-3- Chloro-4-Hydroxyphenyl)-Anthranilic Acid beta-glucuronidase  extracellular, periplasmatic (TLF_A_M4_GLCAASEepp)
   H2O + N-(2-Methyl-3- Chloro-4-Hydroxyphenyl)-Anthranilic Acid => D-glucuronate + H+ + Tolfenamic Acid 1A  (periplasm)

167. Tolfenamic Acid M5A beta-glucuronidase  extracellular, periplasmatic (TLF_A_M5A_GLCAASEepp)
   H2O + Tolfenamic Acid M5A => D-glucuronate + Tolfenamic Acid 1B  (periplasm)

168. Tolfenamic Acid M5B beta-glucuronidase  extracellular, periplasmatic (TLF_A_M5B_GLCAASEepp)
   H2O + Tolfenamic Acid M5B => D-glucuronate + N-(2-Methyl-3-Chloro-5-Hydroxyphenyl)-Anthranilic Acid  (periplasm)

169. N-(2-Methyl-3-Chloro-5-Hydroxyphenyl)-Anthranilic Acid beta-glucuronidase  extracellular, periplasmatic (TLF_A_M5_GLCAASEepp)
   H2O + N-(2-Methyl-3-Chloro-5-Hydroxyphenyl)-Anthranilic Acid => D-glucuronate + H+ + Tolfenamic Acid 1B  (periplasm)

170. N-(2-Carboxy-3-Chlorophenyl)-Anthranilic Acid beta-glucuronidase  extracellular, periplasmatic (TLF_A_M6_GLCAASEepp)
   H2O + N-(2-Carboxy-3-Chlorophenyl)-Anthranilic Acid => D-glucuronate + H+ + Tolfenamic Acid 4  (periplasm)

171. N-(2-Methyl-3-Chloro-4-Metoxyphenyl)-Anthranilic Acid beta-glucuronidase  extracellular, periplasmatic (TLF_A_M9_GLCAASEepp)
   H2O + N-(2-Methyl-3-Chloro-4-Metoxyphenyl)-Anthranilic Acid => D-glucuronate + H+ + Tolfenamic Acid 1X  (periplasm)

172. Telmisartan Glucuronide beta-glucuronidase  extracellular, periplasmatic (TLMS_GLC_GLCAASEepp)
   H2O + Telmisartan Glucuronide => D-glucuronate + H+ + Telmisartan  (periplasm)

173. Tolcapone N-Acetyl Amino Glucuronide beta-glucuronidase  extracellular, periplasmatic (TOLCP_AC_GLC_GLCAASEepp)
   H2O + Tolcapone N-Acetyl Amino Glucuronide => D-glucuronate + Tolcapone N-Acetyl Amino Metabolite  (periplasm)

174. Tolcapone Amine Glucuronide beta-glucuronidase  extracellular, periplasmatic (TOLCP_AM_GLC_GLCAASEepp)
   H2O + Tolcapone Amine Glucuronide => D-glucuronate + Tolcapone Amine Derivative  (periplasm)

175. Tolcapone 3-Beta-D-Glucuronide beta-glucuronidase  extracellular, periplasmatic (TOLCP_GLC_GLCAASEepp)
   H2O + Tolcapone 3-Beta-D-Glucuronide => D-glucuronate + Tolcapone  (periplasm)

176. Tempol 1-O-Glucuronide And 4-O-Glucoside beta-glucuronidase  extracellular, periplasmatic (TPNO_1GLC_4G_GLCAASEepp)
   H2O + Tempol 1-O-Glucuronide And 4-O-Glucoside => D-glucuronate + H+ + Tempol 4-O-Glucoside  (periplasm)

177. Tempol 4-O-Glucuronide beta-glucuronidase  extracellular, periplasmatic (TPNO_4GLC_GLCAASEepp)
   H2O + Tempol 4-O-Glucuronide => D-glucuronate + H+ + Tempol Hydroxylamine  (periplasm)

178. thiomethyl-sulphoxide-acetaminophen-glucuronide beta-glucuronidase  extracellular, periplasmatic (TSACMGLUC_GLCAASEepp)
   H2O + thiomethyl-sulphoxide-acetaminophen-glucuronide => D-glucuronate + thiomethyl-sulphoxide-conjugate-acetaminophen  (periplasm)

179. Eltrombopag M3 (Glucuronide Conjugate) beta-glucuronidase  extracellular, periplasmatic (ELTR_M3_GLCAASEepp)
   2 S-Adenosyl-L-homocysteine [cytosol] + Eltrombopag M3 (Glucuronide Conjugate) [periplasm] + 4 H+ [cytosol] + 2 NADH [cytosol] => 2 S-Adenosyl-L-methionine [cytosol] + D-glucuronate [periplasm] + 2 NAD+ [cytosol] + Sb-611855 (Intermediate Of M3) [periplasm]

180. glucuronide-conjugate of 3-methoxy-acetaminophen beta-glucuronidase  extracellular, periplasmatic (GLC3MEACP_GLCAASEepp)
   S-Adenosyl-L-methionine [cytosol] + glucuronide-conjugate of 3-methoxy-acetaminophen [periplasm] + H2O [periplasm] => 3-methoxy-acetaminophen [periplasm] + S-Adenosyl-L-homocysteine [cytosol] + D-glucuronate [periplasm] + H+ [periplasm]